Path2Models BMID000000140960: Valine, leucine and isoleucine degradation
Organism: Streptococcus pneumoniae serotype 19F (strain G54)
14 reactions and 8 genes.
The model assigns no subsystems; reactions are grouped by the KEGG pathway of their KEGG reaction, so a group may be only a fragment of its pathway. Arrows are two-way because the pipeline did not curate directions.

- H2O + L-isoleucine zwitterion + dioxygen <-> NH4(+) + hydrogen peroxide + (S)-3-methyl-2-oxovalerate in the intracellular. L-Isoleucine:oxygen oxidoreductase (deaminating) (EC 1.4.3.2), encoded by SPG_0776.
- 2-oxoglutarate + L-isoleucine zwitterion <-> (S)-3-methyl-2-oxovalerate + L-glutamate in the intracellular. L-Isoleucine:2-oxoglutarate aminotransferase (EC 2.6.1.42, 2.6.1.67), encoded by SPG_0776 or MetaCyc_GCA3_776_MONOMER.
- 2 H(+) + (S)-3-methyl-2-oxovalerate + Thiamine diphosphate <-> CO(2) + 2-Methyl-1-hydroxybutyl-TPP in the intracellular. R07603 (EC 1.2.4.4), encoded by SPG_1062.
- H(+) + [Dihydrolipoyllysine-residue (2-methylpropanoyl)transferase] S-(2-methylbutanoyl)dihydrolipoyllysine + Thiamine diphosphate <-> 2-Methyl-1-hydroxybutyl-TPP + Enzyme N6-(lipoyl)lysine in the intracellular. R07604 (EC 1.2.4.4), encoded by SPG_1062.
- H(+) + NADH(2-) + Enzyme N6-(lipoyl)lysine <-> dihydrolipoylprotein + NAD(+) in the intracellular. enzyme N6-(dihydrolipoyl)lysine:NAD+ oxidoreductase (EC 1.8.1.4), encoded by SPG_1062 or SPG_1063 or SPG_1064 or SPG_1065.
- dihydrolipoylprotein + 2-methylbutanoyl-CoA <-> CoA + [Dihydrolipoyllysine-residue (2-methylpropanoyl)transferase] S-(2-methylbutanoyl)dihydrolipoyllysine in the intracellular. (S)-2-methylbutanoyl-CoA:enzyme N6-(dihydrolipoyl)lysine S-(2-methylbutanoyl)transferase (EC 2.3.1.168), encoded by SPG_1062.
- H(+) + NADH(2-) + NH4(+) + 4-methyl-2-oxopentanoate <-> L-leucine zwitterion + H2O + NAD(+) in the intracellular. L-leucine:NAD+ oxidoreductase (deaminating) (EC 1.4.1.9), encoded by SPG_0776.
- 4-methyl-2-oxopentanoate + L-glutamate <-> L-leucine zwitterion + 2-oxoglutarate in the intracellular. L-Leucine:2-oxoglutarate aminotransferase (EC 2.6.1.42, 2.6.1.6, 2.6.1.67), encoded by SPG_0776 or MetaCyc_GCA3_776_MONOMER.
- 3-methyl-2-oxobutanoate + L-glutamate <-> L-valine zwitterion + 2-oxoglutarate in the intracellular. L-Valine:2-oxoglutarate aminotransferase (EC 2.6.1.42, 2.6.1.6), encoded by SPG_0776 or SPG_1896 or MetaCyc_GCA3_776_MONOMER.
- 2-oxoglutarate + (S)-3-aminoisobutyric acid zwitterion <-> L-glutamate + (S)-methylmalonate semialdehyde in the intracellular. L-3-amino-isobutanoate:2-oxoglutarate aminotransferase (EC 2.6.1.22), no gene assigned.
- 3-hydroxy-2-isobutyrate + NAD(+) <-> H(+) + NADH(2-) + (S)-methylmalonate semialdehyde in the intracellular. 3-Hydroxy-2-methylpropanoate:NAD+ oxidoreductase (EC 1.1.1.31, 1.1.1.35), no gene assigned.
- H(+) + NADH(2-) + NH4(+) + 3-methyl-2-oxobutanoate <-> L-valine zwitterion + H2O + NAD(+) in the intracellular. L-Valine:NAD+ oxidoreductase(deaminating) (EC 1.4.1.23, 1.4.1.9), encoded by SPG_0776 or SPG_1896.
- H(+) + CoA + (3S)-3-hydroxy-3-methylglutaryl-CoA(5-) <-> acetoacetyl-CoA(4-) + H2O + acetyl-CoA(4-) in the intracellular. acetyl-CoA:acetoacetyl-CoA C-acetyltransferase (thioester-hydrolysing, carboxymethyl-forming) (EC 2.3.3.10, 4.1.3.5), encoded by SPG_1632.
- acetoacetate + acetyl-CoA(4-) <-> (3S)-3-hydroxy-3-methylglutaryl-CoA(5-) in the intracellular. (S)-3-hydroxy-3-methylglutaryl-CoA acetoacetate-lyase (acetyl-CoA-forming) (EC 4.1.3.4), no gene assigned.